One subsystem of 618.3 (emmamglass/ProbioticsAndWomensHealth), a genome-scale metabolic model of Serratia odorifera: 5 reactions and 6 genes.
The model file names no subsystems; reactions are grouped by the subsystem or pathway that their identifiers have in BiGG, VMH, KEGG or MetaCyc, so a group may be only a fragment of its pathway.
The model names genes by KEGG entries, such as lbq:CKQ53_11120. These are probably homologs, not this organism's own genes.

- 2-Chloro-5-methyl-cis-dienelactone + H2O <-> 2-Chloro-5-methylmaleylacetate + H+ in the cytosol. Dienelactone Hydrolase (EC 3.1.1.45), encoded by lbq:CKQ53_11120 or sof:NCTC11214_02039 or dpg:DESPIGER_0862 or llu:AKJ09_01258.
- 3-Chloro-2-methylmaleylacetate + H+ -> 3-Chloro-2-methyldienelactone + H2O in the cytosol. Dienelactone Hydrolase (EC 3.1.1.45), encoded by lbq:CKQ53_11120 or sof:NCTC11214_02039 or dpg:DESPIGER_0862 or llu:AKJ09_01258.
- Toluol + NADPH + O2 + H+ -> o-Cresol + H2O + NADP in the cytosol. Toluene,NADPH:oxogen oxidoreductase (2-hydroxylating) (EC 1.14.13.7), encoded by adv:DJ533_11015.
- NADPH + O2 + H+ + o-Cresol -> H2O + NADP + 3-Methylcatechol in the cytosol. o-Cresol,NADPH:oxogen oxidoreductase (2-hydroxylating) (EC 1.14.13.7), encoded by adv:DJ533_11015.
- Phenylcarbinol + NAD <-> Benzaldehyde + NADH + H+ in the cytosol. Aromatic Alcohol:Nad+ Oxidoreductase (EC 1.1.1.90), encoded by sof:NCTC11214_05487.

Genes: lbq:CKQ53_11120, sof:NCTC11214_02039, dpg:DESPIGER_0862, llu:AKJ09_01258, adv:DJ533_11015, sof:NCTC11214_05487

Subsystem: Toluene degradation